Cardiolipin Biosynthesis CL(a-13:0/18:2(9Z,11Z)/22:0/i-22:0) (SMP0406341)

Organism: Mus musculus
Category: Metabolite Pathway / Metabolic

Summary:
Cardiolipin (CL) is an important component of the inner mitochondrial membrane where it constitutes about 20% of the total lipid composition. It is essential for the optimal function of numerous enzymes that are involved in mitochondrial energy metabolism (Wikipedia). Cardiolipin biosynthesis occurs mainly in the mitochondria, but there also exists an alternative synthesis route for CDP-diacylglycerol that takes place in the endoplasmic reticulum. This second route may supplement this pathway. All membrane-localized enzymes are coloured dark green in the image. First, dihydroxyacetone phosphate (or glycerone phosphate) from glycolysis is used by the cytosolic enzyme glycerol-3-phosphate dehydrogenase [NAD(+)] to synthesize sn-glycerol 3-phosphate. Second, the mitochondrial outer membrane enzyme glycerol-3-phosphate acyltransferase esterifies an acyl-group to the sn-1 position of sn-glycerol 3-phosphate to form 1-acyl-sn-glycerol 3-phosphate (lysophosphatidic acid or LPA). Third, the enzyme 1-acyl-sn-glycerol-3-phosphate acyltransferase converts LPA into phosphatidic acid (PA or 1,2-diacyl-sn-glycerol 3-phosphate) by esterifying an acyl-group to the sn-2 position of the glycerol backbone. PA is then transferred to the inner mitochondrial membrane to continue cardiolipin synthesis. Fourth, magnesium-dependent phosphatidate cytidylyltransferase catalyzes the conversion of PA into CDP-diacylglycerol. Fifth, CDP-diacylglycerol--glycerol-3-phosphate 3-phosphatidyltransferase synthesizes phosphatidylglycerophosphate (PGP). Sixth, phosphatidylglycerophosphatase and protein-tyrosine phosphatase dephosphorylates PGP to form phosphatidylglycerol (PG). Last, cardiolipin synthase catalyzes the synthesis of cardiolipin by transferring a phosphatidyl group from a second CDP-diacylglycerol to PG. It requires a divalent metal cation cofactor.

References:
PMID 3027100, PMID 3755721, PMID 3015943, PMID 1721057, PMID 16682971, PMID 16141072